Miscellaneous in Escherichia coli EC302 04
Subsystem of AGORA2 Escherichia coli EC302 04, a genome-scale metabolic model of Escherichia coli EC302 04, version 2.01. It holds 15 reactions and 30 genes.

reaction | equation | compartment | EC | gene rule | PMID
ADP:alpha-D-aldose-1-phosphate adenylyltransferase | ADP + beta-L-Aldose 1-phosphate <=> ADP-aldose + phosphate | cytosol | - | WP_001090390.1 | -
Amide hydrolase | Amide + H2O <=> R total + Ammonium | cytosol | - | WP_001309115.1 or C381_RS10450 | -
cyclic 2,3-diphosphoglycerate synthase | 2,3-bisphosphonato-D-glycerate(5-) + ATP + H+ <=> ADP + Cyclic 2,3-bisphospho-D-glycerate + phosphate | cytosol | - | C381_RS13660 or WP_001219242.1 | -
D-Glyceraldehyde 3-phosphate phosphatase | L-arginine + Glyceraldehyde 3-phosphate <=> H+ + L-N2-(2-Carboxyethyl)arginine + phosphate | cytosol | - | WP_000357259.1 or C381_RS12950 | -
Carboxylic Acid Dissociation | CO2 + H2O <=> H+ + Bicarbonate | cytosol | 4.2.1.1 | C381_RS03550 or WP_000658660.1 or C381_RS18845 or WP_000651599.1 | -
Peptidylproline Cis-Trans-Isomerase | Peptidylproline-(Omega=0) <=> Peptidylproline-(Omega=180) | cytosol | 5.2.1.8 | WP_000969353.1 or WP_000861334.1 | -
Aminoacyl-tRNA Aminoacylhydrolase | N-Substituted-Aminoacyl-tRNA + H2O => N-Substituted-Amino-Acid + tRNA | cytosol | 3.1.1.29 | C381_RS16435 | -
S-Adenosyl-L-Methionine:2- (3-Carboxy-3-Aminopropyl)-L-Histidine Methyltransferase | Peptide-2-[3-Carboxy-3-(Methylammonio)Propyl]-L-Histidine + S-Adenosyl-L-homocysteine + H+ <=> Peptide-2-(3-Carboxy-3-Aminopropyl)-L-Histidine + S-Adenosyl-L-methionine | cytosol | 2.1.1.98 | WP_000068701.1 | -
alcohol:NAD+ oxidoreductase | 2-Hydroxymethylnaphthalene + NAD+ <=> 2-Naphthaldehyde + H+ + NADH | cytosol | - | C381_RS11585 or C381_RS00110 or WP_001058800.1 or WP_032357547.1 or C381_RS15905 or C381_RS10020 or C381_RS21920 or C381_RS18780 or WP_000645211.1 | -
alcohol:NAD+ oxidoreductase | 1-Hydroxymethylnaphthalene + NAD+ <=> 1-Naphthaldehyde + H+ + NADH | cytosol | - | C381_RS11585 or C381_RS00110 or WP_001058800.1 or WP_032357547.1 or C381_RS15905 or C381_RS18780 or C381_RS10020 or C381_RS21920 or WP_000645211.1 | -
NAD+:peptide-diphthamide N-(ADP-D-ribosyl)transferase | NAD+ + Peptide diphthamide <=> H+ + Nicotinamide + Peptide N-(ADP-D-ribosyl)diphthamide | cytosol | - | C381_RS04355 or WP_000477811.1 | -
primary_alcohol:NAD+ oxidoreductase | Primary alcohol + NAD+ <=> Aldehyde + H+ + NADH | cytosol | - | C381_RS00110 or WP_001058800.1 or C381_RS11585 or C381_RS18780 or C381_RS10020 or WP_000645211.1 or C381_RS21920 or C381_RS15905 or WP_032357547.1 | -
[Acetyl-CoA carboxylase] phosphate phosphohydrolase | [Acetyl-CoA carboxylase] phosphate + H2O <=> [Acetyl-CoA carboxylase] + H+ + phosphate | cytosol | - | WP_000482906.1 | -
Peroxidase (Multiple Substrates) | Hydrogen peroxide + methanol => formaldehyde + 2 H2O | cytosol | 1.11.1.21, 1.11.1.6, 1.11.1.7 | (C381_RS10380 or C381_RS09270) or (WP_001199465.1 or C381_RS10380) | -
Secondary_alcohol:NAD+ oxidoreductase | Secondary alcohol + NAD+ <=> H+ + Ketone + NADH | cytosol | - | WP_032357547.1 or C381_RS15905 or C381_RS18780 or C381_RS21920 or C381_RS10020 or WP_000645211.1 or C381_RS11585 or WP_001058800.1 or C381_RS00110 | -